A KEGG organism pathway
Organism: Helicobacter pylori HUP-B14 (Prokaryotes > Bacteria > Campylobacterota > Helicobacter)
Derived from the reference map by orthology, which does not show that the pathway is active here.

Reactions
- D-Glucose 1-phosphate => UDP-glucose. UTP + D-Glucose 1-phosphate <=> Diphosphate + UDP-glucose (R00289, EC 2.7.7.9). Catalysed by UTP--glucose-1-phosphate uridylyltransferase: HPB14_03440.
- D-Ribulose 5-phosphate <=> D-Xylulose 5-phosphate (R01529, EC 5.1.3.1). Catalysed by ribulose-phosphate 3-epimerase: HPB14_07465.
- D-Ribulose 1-phosphate <=> Glycerone phosphate + Glycolaldehyde (R12696, EC 4.1.2.17). Catalysed by L-fuculose-phosphate aldolase: HPB14_00550.

This pathway is Pentose and glucuronate interconversions - Helicobacter pylori HUP-B14.
KEGG pathway hcn00040
Class: Metabolism > Carbohydrate metabolism
